Porphyrin metabolism in Homo sapiens
Subsystem of blankName (saracardoso/Metabolic_Models), a genome-scale metabolic model of Homo sapiens. It holds 18 reactions and 18 genes.

- 2-amino-3-oxoadipate + H+ → 5-aminolevulinate + CO2 in the mitochondria. MAR04657 (EC 2.3.1.37), encoded by ALAS1 or ALAS2 or CPNE7. PMID 7592562. Closed in the default model.
- 2 5-aminolevulinate → H+ + 2 H2O + porphobilinogen in the cytosol. MAR04744 (EC 4.2.1.24), encoded by ALAD. PMID 15144063, 2394940.
- H2O + 4 porphobilinogen → 4 H+ + hydroxymethylbilane + 4 NH3 in the cytosol. MAR04746 (EC 2.5.1.61), encoded by HMBS. PMID 1418238.
- hydroxymethylbilane → H2O + uroporphyrinogen III in the cytosol. MAR04748 (EC 4.2.1.75), encoded by UROS. PMID 3138984, 6466301, 7092213.
- 4 H+ + uroporphyrinogen III → 4 CO2 + coproporphyrinogen III in the cytosol. MAR04750 (EC 4.1.1.37), encoded by UROD.
- coproporphyrinogen III + 2 H+ + O2 → 2 CO2 + 2 H2O + protoporphyrinogen IX in the cytosol. MAR04752 (EC 1.3.3.3), encoded by CPOX. PMID 11248690, 16176984, 16239244.
- 3 O2 + protoporphyrinogen IX → 3 H2O2 + protoporphyrin in the cytosol. MAR04757 (EC 1.3.3.4), encoded by PPOX. Closed in the default model.
- coproporphyrin III + 6 H+ ⇌ coproporphyrinogen III in the cytosol. MAR04770, no gene assigned. PMID 11281297.
- 6 H+ + uroporphyrin I ⇌ uroporphyrinogen III in the cytosol. MAR04769, no gene assigned. PMID 11281297.
- H2O + uroporphyrinogen I ⇌ hydroxymethylbilane in the cytosol. MAR04771, no gene assigned.
- 3 O2 + protoporphyrinogen IX → 3 H2O2 + protoporphyrin in the mitochondria. MAR04755 (EC 1.3.3.4), encoded by PPOX. PMID 14535846, 16621625, 9578577. Closed in the default model.
- Fe2+ [mitochondria] + protoporphyrin [mitochondria] → 2 H+ [cytosol] + heme [mitochondria]. MAR04758 (EC 4.99.1.1), encoded by FECH. PMID 11175906, 11215517, 11853551, 11947230, 1624416, 182145, 2310748, 3196293, 3702737, 406931, 6425295, 7309736, 8818224, 9712849, 9808757.
- biliverdin + H+ + NADH → bilirubin + NAD+ in the cytosol. MAR04764 (EC 1.3.1.24), encoded by BLVRB or BLVRA.
- 4 H+ + uroporphyrinogen I → 4 CO2 + coproporphyrinogen I in the cytosol. MAR04772 (EC 4.1.1.37), encoded by UROD. PMID 17360334.
- coproporphyrin I + 6 H+ ⇌ coproporphyrinogen I in the cytosol. MAR04773, no gene assigned. PMID 11281297.
- biliverdin + H+ + NADPH → bilirubin + NADP+ in the cytosol. MAR08634 (EC 1.5.1.30, 1.3.1.24), encoded by BLVRB or BLVRA. Closed in the default model.
- 4 Fe2+ + 4 H+ + O2 → 4 Fe3+ + 2 H2O in the extracellular. MAR03991 (EC 1.16.3.1), encoded by CP or HPS3 or FXN or FTH1 or FTMT. PMID 16405854, 2154449, 9162052, 9722559.
- ascorbate + 2 Fe3+ → dehydroascorbic acid + 2 Fe2+ + 2 H+ in the extracellular. MAR06395 (EC 1.-.-.-), encoded by CYBRD1. Closed in the default model.

Genes: CP, HPS3, FXN, FTH1, FTMT, ALAS1, ALAS2, CPNE7, ALAD, HMBS, UROS, UROD, CPOX, PPOX, FECH, BLVRB, BLVRA, CYBRD1